One subsystem of Path2Models BMID000000142396, a genome-scale metabolic model of Mycobacterium tuberculosis UT205: 36 reactions and 33 genes.
The model assigns no subsystems; reactions are grouped by the KEGG pathway of their KEGG reaction, so a group may be only a fragment of its pathway. Arrows are two-way because the pipeline did not curate directions.

- 2 H(+) + urea + H2O <=> CO(2) + 2 NH4(+) in the intracellular. Urea amidohydrolase (EC 3.5.1.5), encoded by UDA_1848 or UDA_1849 or UDA_1850. KEGG R00131.
- H(+) + L-argininium(1+) <=> CO(2) + agmatinium(2+) in the intracellular. L-arginine carboxy-lyase (agmatine-forming) (EC 4.1.1.19), encoded by UDA_2531c. KEGG R00566.
- H2O + NAD(+) + L-glutamate <=> H(+) + NADH(2-) + NH4(+) + 2-oxoglutarate in the intracellular. L-glutamate:NAD+ oxidoreductase (deaminating) (EC 1.4.1.2, 1.4.1.3, 1.4.1.4), encoded by UDA_2476c or UDA_3858c or UDA_3859c. KEGG R00243.
- L-ornithinium(1+) + 2-oxoglutarate <=> L-glutamic 5-semialdehyde zwitterion + L-glutamate in the intracellular. L-Ornithine:2-oxo-acid aminotransferase (EC 2.6.1.13), encoded by UDA_2321c or UDA_2322c. KEGG R00667.
- H2O + L-glutamic 5-semialdehyde zwitterion + NAD(+) <=> 2 H(+) + NADH(2-) + L-glutamate in the intracellular. L-Glutamate 5-semialdehyde:NAD+ oxidoreductase (EC 1.5.1.12), encoded by UDA_1187. KEGG R00245.
- H(+) + L-glutamine zwitterion + ADP + phosphate <=> NH4(+) + ATP + L-glutamate in the intracellular. L-Glutamate:ammonia ligase (ADP-forming) (EC 6.3.1.2), encoded by UDA_1878 or UDA_2220 or UDA_2222c. KEGG R00253.
- 2 H2O + (S)-1-pyrroline-5-carboxylate + NAD(+) <=> H(+) + NADH(2-) + L-glutamate in the intracellular. (S)-1-pyrroline-5-carboxylate:NAD+ oxidoreductase (EC 1.5.1.-, 1.5.1.12), encoded by UDA_1187. KEGG R00707.
- 2 H2O + (S)-1-pyrroline-5-carboxylate + NADP(+) <=> H(+) + NADPH + L-glutamate in the intracellular. (S)-1-pyrroline-5-carboxylate:NADP+ oxidoreductase (EC 1.5.1.12), encoded by UDA_1187. KEGG R00708.
- H(+) + CoA + N-acetyl-L-glutamate(2-) <=> acetyl-CoA(4-) + L-glutamate in the intracellular. acetyl-CoA:L-glutamate N-acetyltransferase (EC 2.1.4.1, 2.3.1.1), encoded by UDA_1653 or UDA_2747. KEGG R00259.
- L-ornithinium(1+) + N-acetyl-L-glutamate(2-) <=> N(2)-acetyl-L-ornithine zwitterion + L-glutamate in the intracellular. N2-Acetyl-L-ornithine:L-glutamate N-acetyltransferase (EC 2.3.1.35), encoded by UDA_1653. KEGG R02282.
- H2O + N(2)-acetyl-L-ornithine zwitterion <=> L-ornithinium(1+) + acetate in the intracellular. N2-Acetyl-L-ornithine amidohydrolase (EC 3.5.1.14, 3.5.1.16), encoded by UDA_1653. KEGG R00669.
- H(+) + L-citrulline zwitterion + phosphate <=> L-ornithinium(1+) + carbamoyl phosphate(2-) in the intracellular. Carbamoyl-phosphate:L-ornithine carbamoyltransferase (EC 2.1.3.3), encoded by UDA_1656. KEGG R01398.
- ATP + L-glutamate <=> L-gamma-glutamyl phosphate(2-) + ADP in the intracellular. ATP:L-glutamate 5-phosphotransferase (EC 2.7.2.11), encoded by UDA_2439c. KEGG R00239.
- H(+) + L-gamma-glutamyl phosphate(2-) + NADPH <=> L-glutamic 5-semialdehyde zwitterion + NADP(+) + phosphate in the intracellular. L-glutamate-5-semialdehyde:NADP+ 5-oxidoreductase (phosphorylating) (EC 1.2.1.41), encoded by UDA_2427c. KEGG R03313.
- H(+) + N-acetyl-L-gamma-glutamyl phosphate(3-) + NADPH <=> 2-acetamido-5-oxopentanoate + NADP(+) + phosphate in the intracellular. N-acetyl-L-glutamate-5-semialdehyde:NADP+ 5-oxidoreductase (phosphrylating) (EC 1.2.1.38), encoded by UDA_1652. KEGG R03443.
- 2 H(+) + (S)-1-pyrroline-5-carboxylate + NADPH <=> L-proline + NADP(+) in the intracellular. L-Proline:NADP+ 5-oxidoreductase (EC 1.5.1.2), encoded by UDA_0500 or UDA_1188. KEGG R01251.
- H(+) + H(+) + NADPH + 1-pyrroline-3-hydroxy-5-carboxylate <=> NADP(+) + trans-4-hydroxy-L-proline zwitterion in the intracellular. trans-4-Hydroxy-L-proline:NADP+ 5-oxidoreductase (EC 1.5.1.12, 1.5.1.2), encoded by UDA_0500. KEGG R03293.
- H(+) + H(+) + NADH(2-) + 1-pyrroline-3-hydroxy-5-carboxylate <=> NAD(+) + trans-4-hydroxy-L-proline zwitterion in the intracellular. trans-4-Hydroxy-L-proline:NAD+ 5-oxidoreductase (EC 1.5.1.12, 1.5.1.2), encoded by UDA_0500. KEGG R03291.
- H(+) + FADH2 + 1-pyrroline-3-hydroxy-5-carboxylate <=> trans-4-hydroxy-L-proline zwitterion + FAD in the intracellular. trans-4-Hydroxy-L-proline:(acceptor) oxidoreductase (EC 1.5.-.-, 1.5.1.12, 1.5.99.8), encoded by UDA_0500. KEGG R03295.
- H(+) + H(+) + NADH(2-) + (S)-1-pyrroline-5-carboxylate <=> L-proline + NAD(+) in the intracellular. L-Proline:NAD+ 5-oxidoreductase (EC 1.5.1.2, 1.5.99.8), encoded by UDA_0500 or UDA_1188. KEGG R01248.
- 2 H2O + NAD(+) + 1-pyrroline-3-hydroxy-5-carboxylate <=> H(+) + NADH(2-) + 4-hydroxy-L-glutamate(1-) in the intracellular. L-1-Pyrroline-3-hydroxy-5-carboxylate:NAD+ oxidoreductase (EC 1.5.1.-, 1.5.1.12), encoded by UDA_1187. KEGG R04444.
- 2 H2O + NADP(+) + 1-pyrroline-3-hydroxy-5-carboxylate <=> H(+) + 4-hydroxy-L-glutamate(1-) + NADPH in the intracellular. L-1-Pyrroline-3-hydroxy-5-carboxylate:NADP+ oxidoreductase (EC 1.5.1.12), encoded by UDA_1187. KEGG R04445.
- H2O + L-4-hydroxyglutamate semialdehyde + NAD(+) <=> 2 H(+) + NADH(2-) + 4-hydroxy-L-glutamate(1-) in the intracellular. L-erythro-4-Hydroxyglutamate:NAD+ oxidoreductase (EC 1.5.1.12, 1.5.99.8), encoded by UDA_1187 or UDA_1188. KEGG R05051.
- H(+) + AH2 + (S)-1-pyrroline-5-carboxylate <=> L-proline + an oxidized electron acceptor in the intracellular. L-proline:(acceptor) oxidoreductase (EC 1.5.99.8), encoded by UDA_1188 or UDA_0500. KEGG R01253.
- H2O + a peptide <=> L-proline + a peptide in the intracellular. R00135 (EC 3.4.11.5), encoded by UDA_0840c. KEGG R00135.
- 4 H2O + 2 L-citrulline zwitterion + 2 nitric oxide + 3 NADP(+) <=> H(+) + 4 dioxygen + 3 NADPH + 2 L-argininium(1+) in the intracellular. L-Arginine,NADPH:oxygen oxidoreductase (nitric-oxide-forming) (EC 1.14.13.165, 1.14.13.39), encoded by UDA_1001. KEGG R00557.
- L-argininium(1+) + fumarate(2-) <=> (N(omega)-L-arginino)succinate(1-) in the intracellular. 2-(Nomega-L-arginino)succinate arginine-lyase (fumarate-forming) (EC 4.3.2.1), encoded by UDA_1659. KEGG R01086.
- H(+) + diphosphate(3-) + AMP + (N(omega)-L-arginino)succinate(1-) <=> L-citrulline zwitterion + ATP + L-aspartate(1-) in the intracellular. L-Citrulline:L-aspartate ligase (AMP-forming) (EC 6.3.4.5), encoded by UDA_1658. KEGG R01954.
- H2O + L-argininium(1+) <=> NH4(+) + L-citrulline zwitterion in the intracellular. L-Arginine iminohydrolase (EC 3.5.3.15, 3.5.3.6), encoded by UDA_1001. KEGG R00552.
- H2O + 4-guanidiniumylbutanamide(1+) <=> 4-guanidinobutanoic acid zwitterion + NH4(+) in the intracellular. 4-Guanidinobutanamide amidohydrolase (EC 3.5.1.4), encoded by UDA_1263 or UDA_2363 or UDA_2888c or UDA_3175 or UDA_3375. KEGG R03180.
- H(+) + NH4(+) + 4-acetamidobutanal + hydrogen peroxide <=> H(+) + N-acetylputrescinium + H2O + dioxygen in the intracellular. N-Acetylputrescine:oxygen oxidoreductase(deaminating)(flavin-containing) (EC 1.4.3.4), encoded by UDA_3170. KEGG R04025.
- H2O + L-glutamine zwitterion <=> NH4(+) + L-glutamate in the intracellular. L-Glutamine amidohydrolase (EC 1.4.1.13, 1.4.7.1, 3.5.1.2, 3.5.1.38, 4.3.3.6, 6.3.5.4, 6.3.5.5), encoded by UDA_1878 or UDA_2220 or UDA_2222c. KEGG R00256.
- H2O + NADP(+) + L-glutamate <=> H(+) + NH4(+) + 2-oxoglutarate + NADPH in the intracellular. L-Glutamate:NADP+ oxidoreductase (deaminating) (EC 1.4.1.13, 1.4.1.2, 1.4.1.3, 1.4.1.4), encoded by UDA_2476c or UDA_3858c or UDA_3859c. KEGG R00248.
- ATP + N-acetyl-L-glutamate(2-) <=> N-acetyl-L-gamma-glutamyl phosphate(3-) + ADP in the intracellular. ATP:N-acetyl-L-glutamate 5-phosphotransferase (EC 2.7.2.8), encoded by UDA_1654. KEGG R02649.
- H(+) + 5'-S-methyl-5'-thioadenosine + spermine(4+) <=> spermidine(3+) + S-adenosylmethioninaminium in the intracellular. S-adenosylmethioninamine:spermidine 3-aminopropyltransferase (EC 2.5.1.16, 2.5.1.22), encoded by UDA_2601. KEGG R02869.
- H(+) + spermidine(3+) + 5'-S-methyl-5'-thioadenosine <=> putrescine + S-adenosylmethioninaminium in the intracellular. S-adenosylmethioninamine:putrescine 3-aminopropyltransferase (EC 2.5.1.16), encoded by UDA_2601. KEGG R01920.

Genes: UDA_1848, UDA_1849, UDA_1850, UDA_1658, UDA_1659, UDA_2476c, UDA_3858c, UDA_3859c, UDA_1878, UDA_2220, UDA_2222c, UDA_1187, UDA_2601, UDA_1656, UDA_1653, UDA_2747, UDA_1654, UDA_1652, UDA_2321c, UDA_2322c, UDA_0500, UDA_1188, UDA_0840c, UDA_1263, UDA_2363, UDA_2888c, UDA_3175, UDA_3375, UDA_2531c, UDA_2439c, UDA_2427c, UDA_3170, UDA_1001

Subsystem: Arginine and proline metabolism